One subsystem of target_model_Cluster05_otherks_nrps_t1pks (kaist-sbml/gem), a genome-scale metabolic model of an organism or community that the file does not name: 228 reactions and 83 genes (part 3 of 3).

reaction | equation | compartment | EC | gene rule | PMID
3-oxoacyl-[acyl-carrier-protein] reductase (n-C18:0) | H+ + NADPH + 3-Oxooctadecanoyl-[acyl-carrier protein] ⇌ (R)-3-Hydroxyoctadecanoyl-[acyl-carrier protein] + NADP+ | cytoplasm | 1.1.1.100 | SAP1_RS18925 or SAP1_RS36100 or SAP1_RS10165 or SAP1_RS31685 or SAP1_RS33310 or SAP1_RS34140 or SAP1_RS18390 or SAP1_RS31985 or SAP1_RS34650 or SAP1_RS12505 or SAP1_RS18925 or SAP1_RS36100 or SAP1_RS32025 or SAP1_RS10165 or SAP1_RS13080 or SAP1_RS33310 or SAP1_RS34140 or SAP1_RS30350 or SAP1_RS12505 or SAP1_RS33175 or SAP1_RS37075 or SAP1_RS05195 or SAP1_RS10165 | -
enoyl-[acyl-carrier-protein] reductase (NADPH) (n-C16:0) | NADPH + H+ + trans-Hexadec-2-enoyl-[acyl-carrier protein] → NADP+ + Palmitoyl-ACP (n-C16:0ACP) | cytoplasm | 1.3.1.10 | SAP1_RS12040 or SAP1_RS33315 | -
enoyl-[acyl-carrier-protein] reductase (NADPH) (n-C14:0) | NADPH + H+ + trans-Tetradec-2-enoyl-[acyl-carrier protein] → Myristoyl-ACP (n-C14:0ACP) + NADP+ | cytoplasm | 2.3.1.86 | SAP1_RS12040 or SAP1_RS33315 | -
enoyl-[acyl-carrier-protein] reductase (NADPH) (n-C12:0) | NADPH + H+ + trans-Dodec-2-enoyl-[acyl-carrier protein] → Dodecanoyl-ACP (n-C12:0ACP) + NADP+ | cytoplasm | 2.3.1.86 | SAP1_RS12040 or SAP1_RS33315 | -
enoyl-[acyl-carrier-protein] reductase (NADPH) (n-C10:0) | H+ + trans-Dec-2-enoyl-[acyl-carrier protein] + NADPH → NADP+ + Decanoyl-ACP (n-C10:0ACP) | cytoplasm | 2.3.1.86 | SAP1_RS12040 or SAP1_RS33315 | -
trans-2-decenoyl-ACP isomerase | trans-Dec-2-enoyl-[acyl-carrier protein] ⇌ cis-dec-3-enoyl-[acyl-carrier protein] (n-C10:1) | cytoplasm | - | - | -
3-oxoacyl-[acyl-carrier-protein] synthase (n-C12:1) | H+ + Malonyl-[acyl-carrier protein] + cis-dec-3-enoyl-[acyl-carrier protein] (n-C10:1) → 3-oxo-cis-dodec-5-enoyl-[acyl-carrier protein] + acyl carrier protein + CO2 | cytoplasm | 2.3.1.41 | SAP1_RS14805 or SAP1_RS12450 or SAP1_RS29905 or SAP1_RS18985 or SAP1_RS15360 or SAP1_RS12025 or SAP1_RS14805 or SAP1_RS14810 or SAP1_RS18960 or SAP1_RS12450 or SAP1_RS29905 or SAP1_RS18985 or SAP1_RS12445 or SAP1_RS15360 or SAP1_RS12025 or SAP1_RS00960 | -
3-oxoacyl-[acyl-carrier-protein] reductase (n-C12:1) | 3-oxo-cis-dodec-5-enoyl-[acyl-carrier protein] + NADPH + H+ ⇌ NADP+ + (R)-3-hydroxy-cis-dodec-5-enoyl-[acyl-carrier protein] | cytoplasm | 1.1.1.100 | SAP1_RS18925 or SAP1_RS36100 or SAP1_RS10165 or SAP1_RS31685 or SAP1_RS33310 or SAP1_RS34140 or SAP1_RS18390 or SAP1_RS31985 or SAP1_RS34650 or SAP1_RS12505 or SAP1_RS18925 or SAP1_RS36100 or SAP1_RS32025 or SAP1_RS10165 or SAP1_RS13080 or SAP1_RS33310 or SAP1_RS34140 or SAP1_RS30350 or SAP1_RS12505 or SAP1_RS33175 or SAP1_RS37075 or SAP1_RS05195 or SAP1_RS10165 | -
3-hydroxyacyl-[acyl-carrier-protein] dehydratase (n-C12:1) | (R)-3-hydroxy-cis-dodec-5-enoyl-[acyl-carrier protein] → trans-3-cis-5-dodecenoyl-[acyl-carrier protein] + H2O | cytoplasm | 4.2.1.61 | - | -
enoyl-[acyl-carrier-protein] reductase (NADH) (n-C12:1) | trans-3-cis-5-dodecenoyl-[acyl-carrier protein] + NADH + H+ → NAD+ + cis-dodec-5-enoyl-[acyl-carrier protein] (n-C12:1) | cytoplasm | 1.3.1.9 | SAP1_RS12040 or SAP1_RS33315 | -
3-oxoacyl-[acyl-carrier-protein] synthase (n-C14:1) | H+ + Malonyl-[acyl-carrier protein] + cis-dodec-5-enoyl-[acyl-carrier protein] (n-C12:1) → 3-oxo-cis-myristol-7-eoyl-[acyl-carrier protein] + acyl carrier protein + CO2 | cytoplasm | 2.3.1.41 | SAP1_RS14805 or SAP1_RS12450 or SAP1_RS29905 or SAP1_RS18985 or SAP1_RS15360 or SAP1_RS12025 or SAP1_RS14805 or SAP1_RS14810 or SAP1_RS18960 or SAP1_RS12450 or SAP1_RS29905 or SAP1_RS18985 or SAP1_RS12445 or SAP1_RS15360 or SAP1_RS12025 or SAP1_RS00960 | -
3-oxoacyl-[acyl-carrier-protein] reductase (n-C14:1) | NADPH + H+ + 3-oxo-cis-myristol-7-eoyl-[acyl-carrier protein] ⇌ (R)-3-hydroxy-cis-myristol-7-eoyl-[acyl-carrier protein] + NADP+ | cytoplasm | 1.1.1.100 | SAP1_RS18925 or SAP1_RS36100 or SAP1_RS10165 or SAP1_RS31685 or SAP1_RS33310 or SAP1_RS34140 or SAP1_RS18390 or SAP1_RS31985 or SAP1_RS34650 or SAP1_RS12505 or SAP1_RS18925 or SAP1_RS36100 or SAP1_RS32025 or SAP1_RS10165 or SAP1_RS13080 or SAP1_RS33310 or SAP1_RS34140 or SAP1_RS30350 or SAP1_RS12505 or SAP1_RS33175 or SAP1_RS37075 or SAP1_RS05195 or SAP1_RS10165 | -
3-hydroxyacyl-[acyl-carrier-protein] dehydratase (n-C14:1) | (R)-3-hydroxy-cis-myristol-7-eoyl-[acyl-carrier protein] → trans-3-cis-7-myristoleoyl-[acyl-carrier protein] + H2O | cytoplasm | 4.2.1.61 | - | -
enoyl-[acyl-carrier-protein] reductase (NADH) (n-C14:1) | trans-3-cis-7-myristoleoyl-[acyl-carrier protein] + H+ + NADH → cis-tetradec-7-enoyl-[acyl-carrier protein] (n-C14:1) + NAD+ | cytoplasm | 1.3.1.9 | SAP1_RS12040 or SAP1_RS33315 | -
3-oxoacyl-[acyl-carrier-protein] synthase (n-C16:1) | Malonyl-[acyl-carrier protein] + H+ + cis-tetradec-7-enoyl-[acyl-carrier protein] (n-C14:1) → 3-oxo-cis-palm-9-eoyl-[acyl-carrier protein] + acyl carrier protein + CO2 | cytoplasm | 2.3.1.41 | SAP1_RS14805 or SAP1_RS12450 or SAP1_RS29905 or SAP1_RS18985 or SAP1_RS15360 or SAP1_RS12025 or SAP1_RS14805 or SAP1_RS14810 or SAP1_RS18960 or SAP1_RS12450 or SAP1_RS29905 or SAP1_RS18985 or SAP1_RS12445 or SAP1_RS15360 or SAP1_RS12025 or SAP1_RS00960 | -
3-oxoacyl-[acyl-carrier-protein] reductase (n-C16:1) | 3-oxo-cis-palm-9-eoyl-[acyl-carrier protein] + NADPH + H+ ⇌ (R)-3-hydroxy-cis-palm-9-eoyl-[acyl-carrier protein] + NADP+ | cytoplasm | 1.1.1.100 | SAP1_RS18925 or SAP1_RS36100 or SAP1_RS10165 or SAP1_RS31685 or SAP1_RS33310 or SAP1_RS34140 or SAP1_RS18390 or SAP1_RS31985 or SAP1_RS34650 or SAP1_RS12505 or SAP1_RS18925 or SAP1_RS36100 or SAP1_RS32025 or SAP1_RS10165 or SAP1_RS13080 or SAP1_RS33310 or SAP1_RS34140 or SAP1_RS30350 or SAP1_RS12505 or SAP1_RS33175 or SAP1_RS37075 or SAP1_RS05195 or SAP1_RS10165 | -
3-hydroxyacyl-[acyl-carrier-protein] dehydratase (n-C16:1) | (R)-3-hydroxy-cis-palm-9-eoyl-[acyl-carrier protein] → trans-3-cis-9-palmitoleoyl-[acyl-carrier protein] + H2O | cytoplasm | 4.2.1.61 | - | -
enoyl-[acyl-carrier-protein] reductase (NADH) (n-C16:1) | NADH + H+ + trans-3-cis-9-palmitoleoyl-[acyl-carrier protein] → NAD+ + cis-hexadec-9-enoyl-[acyl-carrier protein] (n-C16:1) | cytoplasm | 1.3.1.9 | SAP1_RS12040 or SAP1_RS33315 | -
3-oxoacyl-[acyl-carrier-protein] synthase (n-C18:1) | cis-hexadec-9-enoyl-[acyl-carrier protein] (n-C16:1) + Malonyl-[acyl-carrier protein] + H+ → 3-oxo-cis-vacc-11-enoyl-[acyl-carrier protein] + acyl carrier protein + CO2 | cytoplasm | 2.3.1.179 | SAP1_RS14805 or SAP1_RS12450 or SAP1_RS29905 or SAP1_RS18985 or SAP1_RS15360 or SAP1_RS12025 or SAP1_RS14805 or SAP1_RS14810 or SAP1_RS18960 or SAP1_RS12450 or SAP1_RS29905 or SAP1_RS18985 or SAP1_RS12445 or SAP1_RS15360 or SAP1_RS12025 or SAP1_RS00960 | -
3-oxoacyl-[acyl-carrier-protein] reductase (n-C18:1) | NADPH + 3-oxo-cis-vacc-11-enoyl-[acyl-carrier protein] + H+ ⇌ NADP+ + (R)-3-hydroxy-cis-vacc-11-enoyl-[acyl-carrier protein] | cytoplasm | 1.1.1.100 | SAP1_RS18925 or SAP1_RS36100 or SAP1_RS10165 or SAP1_RS31685 or SAP1_RS33310 or SAP1_RS34140 or SAP1_RS18390 or SAP1_RS31985 or SAP1_RS34650 or SAP1_RS12505 or SAP1_RS18925 or SAP1_RS36100 or SAP1_RS32025 or SAP1_RS10165 or SAP1_RS13080 or SAP1_RS33310 or SAP1_RS34140 or SAP1_RS30350 or SAP1_RS12505 or SAP1_RS33175 or SAP1_RS37075 or SAP1_RS05195 or SAP1_RS10165 | -
enoyl-[acyl-carrier-protein] reductase (NADPH) (n-C16:1) | NADPH + trans-3-cis-9-palmitoleoyl-[acyl-carrier protein] + H+ → NADP+ + cis-hexadec-9-enoyl-[acyl-carrier protein] (n-C16:1) | cytoplasm | 1.3.1.10 | SAP1_RS12040 or SAP1_RS33315 | -
enoyl-[acyl-carrier-protein] reductase (NADPH) (n-C14:1) | trans-3-cis-7-myristoleoyl-[acyl-carrier protein] + H+ + NADPH → cis-tetradec-7-enoyl-[acyl-carrier protein] (n-C14:1) + NADP+ | cytoplasm | 1.3.1.10 | SAP1_RS12040 or SAP1_RS33315 | -
enoyl-[acyl-carrier-protein] reductase (NADPH) (n-C12:1) | H+ + trans-3-cis-5-dodecenoyl-[acyl-carrier protein] + NADPH → NADP+ + cis-dodec-5-enoyl-[acyl-carrier protein] (n-C12:1) | cytoplasm | 1.3.1.10 | SAP1_RS12040 or SAP1_RS33315 | -
enoyl-[acyl-carrier-protein] reductase (NADPH) (n-C8:0) | trans-Oct-2-enoyl-[acyl-carrier protein] + H+ + NADPH → Octanoyl-ACP (n-C8:0ACP) + NADP+ | cytoplasm | 2.3.1.86 | SAP1_RS12040 or SAP1_RS33315 | -
enoyl-[acyl-carrier-protein] reductase (NADPH) (n-C6:0) | trans-Hex-2-enoyl-[acyl-carrier protein] + NADPH + H+ → Hexanoyl-ACP (n-C6:0ACP) + NADP+ | cytoplasm | 2.3.1.86 | SAP1_RS12040 or SAP1_RS33315 | -
enoyl-[acyl-carrier-protein] reductase (NADPH) (n-C4:0) | NADPH + H+ + But-2-enoyl-[acyl-carrier protein] → Butyryl-ACP (n-C4:0ACP) + NADP+ | cytoplasm | 2.3.1.86 | SAP1_RS12040 or SAP1_RS33315 | -
enoyl-[acyl-carrier-protein] reductase (NADH) (iso-C18:0) | NADH + trans-isooctadec-2-enoyl-[acyl-carrier protein] + H+ → Isooctadecanoyl-ACP (iso-C18:0ACP) + NAD+ | cytoplasm | - | SAP1_RS12040 or SAP1_RS33315 | -
enoyl-[acyl-carrier-protein] reductase (NADPH) (iso-C18:0) | NADPH + H+ + trans-isooctadec-2-enoyl-[acyl-carrier protein] → NADP+ + Isooctadecanoyl-ACP (iso-C18:0ACP) | cytoplasm | - | SAP1_RS12040 or SAP1_RS33315 | -
glucosamine-1-phosphate N-acetyltransferase | D-Glucosamine 1-phosphate + Acetyl-CoA → N-Acetyl-D-glucosamine 1-phosphate + H+ + CoA | cytoplasm | 2.3.1.157, 2.3.1.4 | SAP1_RS18465 | -
UDP-N-acetylglucosamine diphosphorylase | UTP + H+ + N-Acetyl-D-glucosamine 1-phosphate → Diphosphate + UDP-N-acetyl-D-glucosamine | cytoplasm | 2.7.7.23 | SAP1_RS18465 | -
UDP-N-acetylglucosamine 2-epimerase | UDP-N-acetyl-D-glucosamine ⇌ UDP-N-acetyl-D-mannosamine | cytoplasm | 5.1.3.14 | - | -
UDP-N-acetyl-D-mannosamine oxidoreductase | UDP-N-acetyl-D-mannosamine + H2O + 2 NAD+ → 2 NADH + 3 H+ + UDP-N-acetyl-D-mannosaminouronate | cytoplasm | 1.1.1.336 | SAP1_RS23125 or SAP1_RS25880 | -
UDP-N-acetylglucosamine 1-carboxyvinyltransferase | UDP-N-acetyl-D-glucosamine + Phosphoenolpyruvate → UDP-N-acetyl-3-O-(1-carboxyvinyl)-D-glucosamine + Phosphate | cytoplasm | 2.5.1.7 | SAP1_RS11875 or SAP1_RS26520 | -
UDP-N-acetylenolpyruvoylglucosamine reductase | NADPH + H+ + UDP-N-acetyl-3-O-(1-carboxyvinyl)-D-glucosamine → NADP+ + UDP-N-acetylmuramate | cytoplasm | 1.3.1.98 | SAP1_RS25400 | -
UDP-N-acetylmuramoyl-L-alanine synthetase | UDP-N-acetylmuramate + ATP + L-Alanine → UDP-N-acetylmuramoyl-L-alanine + Phosphate + H+ + ADP | cytoplasm | 6.3.2.8 | SAP1_RS11605 | -
UDP-N-acetylmuramoyl-L-alanyl-D-glutamate synthetase | UDP-N-acetylmuramoyl-L-alanine + ATP + D-Glutamate → ADP + Phosphate + H+ + UDP-N-acetylmuramoyl-L-alanyl-D-glutamate | cytoplasm | 6.3.2.9 | SAP1_RS31590 | -
UDP-N-acetylmuramoyl-L-alanyl-D-glutamyl-meso-2,6-diaminopimelate synthetase | ATP + UDP-N-acetylmuramoyl-L-alanyl-D-glutamate + meso-2,6-Diaminoheptanedioate → ADP + UDP-N-acetylmuramoyl-L-alanyl-D-gamma-glutamyl-meso-2,6-diaminopimelate + Phosphate + H+ | cytoplasm | 6.3.2.13 | SAP1_RS31575 | -
UTP-glucose-1-phosphate uridylyltransferase (irreversible) | UTP + H+ + D-Glucose 1-phosphate → Diphosphate + UDPglucose | cytoplasm | 2.7.7.64, 2.7.7.9 | SAP1_RS19035 | -
UDPglucose 6-dehydrogenase | UDPglucose + H2O + 2 NAD+ → UDP-D-glucuronate + 2 NADH + 3 H+ | cytoplasm | 1.1.1.22 | SAP1_RS25990 | -
glutamine-fructose-6-phosphate transaminase | L-Glutamine + D-Fructose 6-phosphate → L-Glutamate + D-Glucosamine 6-phosphate | cytoplasm | 2.6.1.16 | SAP1_RS25690 or SAP1_RS27240 | -
phosphoglucosamine mutase | D-Glucosamine 1-phosphate ⇌ D-Glucosamine 6-phosphate | cytoplasm | 5.4.2.10 | SAP1_RS25670 | -
glutamate racemase | D-Glutamate ⇌ L-Glutamate | cytoplasm | 5.1.1.3 | SAP1_RS07620 | -
mannose-1-phosphate guanylyltransferase | D-Mannose 1-phosphate + H+ + GTP → GDP-D-mannose + Diphosphate | cytoplasm | 2.7.7.13 | SAP1_RS26050 or SAP1_RS35945 or SAP1_RS05585 | -
myo-inositol 1-phosphatase | 1D-myo-Inositol 1-phosphate + H2O → Phosphate + myo-Inositol | cytoplasm | 3.1.3.25 | SAP1_RS12600 | -
dTDPglucose 4,6-dehydratase | dTDPglucose → dTDP-4-dehydro-6-deoxy-D-glucose + H2O | cytoplasm | 4.2.1.46 | SAP1_RS02285 or SAP1_RS05250 | -
undecaprenyl-diphosphatase | H2O + Undecaprenyl diphosphate → Undecaprenyl phosphate + Phosphate + H+ | cytoplasm | - | SAP1_RS36165 or SAP1_RS07090 | -
fatty-acid-CoA thioesterase (decanoate) | Decanoyl-CoA (n-C10:0CoA) + H2O → CoA + H+ + Decanoate (n-C10:0) | cytoplasm | 3.1.2.2 | SAP1_RS08380 or SAP1_RS27320 | -
fatty-acid-CoA ligase (decanoate) | Decanoate (n-C10:0) + ATP + CoA → Decanoyl-CoA (n-C10:0CoA) + AMP + Diphosphate | cytoplasm | - | SAP1_RS02390 or SAP1_RS20040 or SAP1_RS29605 or SAP1_RS04765 or SAP1_RS19745 or SAP1_RS11965 or SAP1_RS06795 or SAP1_RS06800 or SAP1_RS19925 or SAP1_RS21830 or SAP1_RS07230 or SAP1_RS12105 or SAP1_RS08530 or SAP1_RS10715 or SAP1_RS03535 or SAP1_RS16410 or SAP1_RS34065 or SAP1_RS06400 or SAP1_RS16615 or SAP1_RS06040 or SAP1_RS09780 or SAP1_RS28785 or SAP1_RS31335 or SAP1_RS24945 or SAP1_RS20040 or SAP1_RS06040 or SAP1_RS09780 or SAP1_RS28785 or SAP1_RS31335 or SAP1_RS24945 or SAP1_RS02390 or SAP1_RS20040 or SAP1_RS19745 or SAP1_RS11965 or SAP1_RS06795 or SAP1_RS06800 or SAP1_RS07230 or SAP1_RS08530 or SAP1_RS10715 or SAP1_RS03535 or SAP1_RS34065 or SAP1_RS02390 or SAP1_RS20040 or SAP1_RS29605 or SAP1_RS23835 or SAP1_RS19745 or SAP1_RS11965 or SAP1_RS06795 or SAP1_RS19925 or SAP1_RS07230 or SAP1_RS12105 or SAP1_RS08530 or SAP1_RS10715 or SAP1_RS03535 or SAP1_RS34065 or SAP1_RS06400 or SAP1_RS02390 or SAP1_RS20040 or SAP1_RS29605 or SAP1_RS19745 or SAP1_RS11965 or SAP1_RS06795 or SAP1_RS06800 or SAP1_RS19925 or SAP1_RS21830 or SAP1_RS07230 or SAP1_RS12105 or SAP1_RS10720 or SAP1_RS08530 or SAP1_RS10715 or SAP1_RS03535 or SAP1_RS34065 or SAP1_RS06400 | -
fatty-acid-CoA thioesterase (dodecanoate) | H2O + Dodecanoyl-CoA (n-C12:0CoA) → Dodecanoate (n-C12:0) + H+ + CoA | cytoplasm | 3.1.2.2 | SAP1_RS08380 or SAP1_RS27320 | -
fatty-acid-CoA ligase (dodecanoate) | ATP + CoA + Dodecanoate (n-C12:0) → Diphosphate + Dodecanoyl-CoA (n-C12:0CoA) + AMP | cytoplasm | - | SAP1_RS02390 or SAP1_RS20040 or SAP1_RS29605 or SAP1_RS04765 or SAP1_RS19745 or SAP1_RS11965 or SAP1_RS06795 or SAP1_RS06800 or SAP1_RS19925 or SAP1_RS21830 or SAP1_RS07230 or SAP1_RS12105 or SAP1_RS08530 or SAP1_RS10715 or SAP1_RS03535 or SAP1_RS16410 or SAP1_RS34065 or SAP1_RS06400 or SAP1_RS16615 or SAP1_RS06040 or SAP1_RS09780 or SAP1_RS28785 or SAP1_RS31335 or SAP1_RS24945 or SAP1_RS20040 or SAP1_RS06040 or SAP1_RS09780 or SAP1_RS28785 or SAP1_RS31335 or SAP1_RS24945 or SAP1_RS02390 or SAP1_RS20040 or SAP1_RS19745 or SAP1_RS11965 or SAP1_RS06795 or SAP1_RS06800 or SAP1_RS07230 or SAP1_RS08530 or SAP1_RS10715 or SAP1_RS03535 or SAP1_RS34065 or SAP1_RS02390 or SAP1_RS20040 or SAP1_RS29605 or SAP1_RS23835 or SAP1_RS19745 or SAP1_RS11965 or SAP1_RS06795 or SAP1_RS19925 or SAP1_RS07230 or SAP1_RS12105 or SAP1_RS08530 or SAP1_RS10715 or SAP1_RS03535 or SAP1_RS34065 or SAP1_RS06400 or SAP1_RS02390 or SAP1_RS20040 or SAP1_RS29605 or SAP1_RS19745 or SAP1_RS11965 or SAP1_RS06795 or SAP1_RS06800 or SAP1_RS19925 or SAP1_RS21830 or SAP1_RS07230 or SAP1_RS12105 or SAP1_RS10720 or SAP1_RS08530 or SAP1_RS10715 or SAP1_RS03535 or SAP1_RS34065 or SAP1_RS06400 | -
fatty-acid-CoA thioesterase (tetradecanoate) | Tetradecanoyl-CoA (n-C14:0CoA) + H2O → CoA + tetradecanoate (n-C14:0) + H+ | cytoplasm | 3.1.2.2 | SAP1_RS08380 or SAP1_RS27320 | -
fatty-acid-CoA ligase (tetradecanoate) | CoA + ATP + tetradecanoate (n-C14:0) → Tetradecanoyl-CoA (n-C14:0CoA) + Diphosphate + AMP | cytoplasm | - | SAP1_RS02390 or SAP1_RS20040 or SAP1_RS29605 or SAP1_RS04765 or SAP1_RS19745 or SAP1_RS11965 or SAP1_RS06795 or SAP1_RS06800 or SAP1_RS19925 or SAP1_RS21830 or SAP1_RS07230 or SAP1_RS12105 or SAP1_RS08530 or SAP1_RS10715 or SAP1_RS03535 or SAP1_RS16410 or SAP1_RS34065 or SAP1_RS06400 or SAP1_RS16615 or SAP1_RS06040 or SAP1_RS09780 or SAP1_RS28785 or SAP1_RS31335 or SAP1_RS24945 or SAP1_RS20040 or SAP1_RS06040 or SAP1_RS09780 or SAP1_RS28785 or SAP1_RS31335 or SAP1_RS24945 or SAP1_RS02390 or SAP1_RS20040 or SAP1_RS19745 or SAP1_RS11965 or SAP1_RS06795 or SAP1_RS06800 or SAP1_RS07230 or SAP1_RS08530 or SAP1_RS10715 or SAP1_RS03535 or SAP1_RS34065 or SAP1_RS02390 or SAP1_RS20040 or SAP1_RS29605 or SAP1_RS23835 or SAP1_RS19745 or SAP1_RS11965 or SAP1_RS06795 or SAP1_RS19925 or SAP1_RS07230 or SAP1_RS12105 or SAP1_RS08530 or SAP1_RS10715 or SAP1_RS03535 or SAP1_RS34065 or SAP1_RS06400 or SAP1_RS02390 or SAP1_RS20040 or SAP1_RS29605 or SAP1_RS19745 or SAP1_RS11965 or SAP1_RS06795 or SAP1_RS06800 or SAP1_RS19925 or SAP1_RS21830 or SAP1_RS07230 or SAP1_RS12105 or SAP1_RS10720 or SAP1_RS08530 or SAP1_RS10715 or SAP1_RS03535 or SAP1_RS34065 or SAP1_RS06400 | -
fatty-acid-CoA thioesterase (tetradecenoate) | H2O + Tetradecenoyl-CoA (n-C14:1CoA) → tetradecenoate (n-C14:1) + H+ + CoA | cytoplasm | - | SAP1_RS08380 or SAP1_RS27320 | -
fatty-acid-CoA ligase (tetradecenoate) | tetradecenoate (n-C14:1) + CoA + ATP → Diphosphate + Tetradecenoyl-CoA (n-C14:1CoA) + AMP | cytoplasm | 6.2.1.3 | SAP1_RS02390 or SAP1_RS20040 or SAP1_RS29605 or SAP1_RS04765 or SAP1_RS19745 or SAP1_RS11965 or SAP1_RS06795 or SAP1_RS06800 or SAP1_RS19925 or SAP1_RS21830 or SAP1_RS07230 or SAP1_RS12105 or SAP1_RS08530 or SAP1_RS10715 or SAP1_RS03535 or SAP1_RS16410 or SAP1_RS34065 or SAP1_RS06400 or SAP1_RS16615 or SAP1_RS06040 or SAP1_RS09780 or SAP1_RS28785 or SAP1_RS31335 or SAP1_RS24945 or SAP1_RS20040 or SAP1_RS06040 or SAP1_RS09780 or SAP1_RS28785 or SAP1_RS31335 or SAP1_RS24945 or SAP1_RS02390 or SAP1_RS20040 or SAP1_RS19745 or SAP1_RS11965 or SAP1_RS06795 or SAP1_RS06800 or SAP1_RS07230 or SAP1_RS08530 or SAP1_RS10715 or SAP1_RS03535 or SAP1_RS34065 or SAP1_RS02390 or SAP1_RS20040 or SAP1_RS29605 or SAP1_RS23835 or SAP1_RS19745 or SAP1_RS11965 or SAP1_RS06795 or SAP1_RS19925 or SAP1_RS07230 or SAP1_RS12105 or SAP1_RS08530 or SAP1_RS10715 or SAP1_RS03535 or SAP1_RS34065 or SAP1_RS06400 or SAP1_RS02390 or SAP1_RS20040 or SAP1_RS29605 or SAP1_RS19745 or SAP1_RS11965 or SAP1_RS06795 or SAP1_RS06800 or SAP1_RS19925 or SAP1_RS21830 or SAP1_RS07230 or SAP1_RS12105 or SAP1_RS10720 or SAP1_RS08530 or SAP1_RS10715 or SAP1_RS03535 or SAP1_RS34065 or SAP1_RS06400 | -
fatty-acid-CoA thioesterase (hexadecanoate) | H2O + Palmitoyl-CoA (n-C16:0CoA) → Hexadecanoate (n-C16:0) + H+ + CoA | cytoplasm | 3.1.2.2, 3.1.2.22 | SAP1_RS08380 or SAP1_RS27320 | -
fatty-acid-CoA ligase (hexadecanoate) | CoA + ATP + Hexadecanoate (n-C16:0) → Diphosphate + AMP + Palmitoyl-CoA (n-C16:0CoA) | cytoplasm | 6.2.1.3 | SAP1_RS02390 or SAP1_RS20040 or SAP1_RS29605 or SAP1_RS04765 or SAP1_RS19745 or SAP1_RS11965 or SAP1_RS06795 or SAP1_RS06800 or SAP1_RS19925 or SAP1_RS21830 or SAP1_RS07230 or SAP1_RS12105 or SAP1_RS08530 or SAP1_RS10715 or SAP1_RS03535 or SAP1_RS16410 or SAP1_RS34065 or SAP1_RS06400 or SAP1_RS16615 or SAP1_RS06040 or SAP1_RS09780 or SAP1_RS28785 or SAP1_RS31335 or SAP1_RS24945 or SAP1_RS20040 or SAP1_RS06040 or SAP1_RS09780 or SAP1_RS28785 or SAP1_RS31335 or SAP1_RS24945 or SAP1_RS02390 or SAP1_RS20040 or SAP1_RS19745 or SAP1_RS11965 or SAP1_RS06795 or SAP1_RS06800 or SAP1_RS07230 or SAP1_RS08530 or SAP1_RS10715 or SAP1_RS03535 or SAP1_RS34065 or SAP1_RS02390 or SAP1_RS20040 or SAP1_RS29605 or SAP1_RS23835 or SAP1_RS19745 or SAP1_RS11965 or SAP1_RS06795 or SAP1_RS19925 or SAP1_RS07230 or SAP1_RS12105 or SAP1_RS08530 or SAP1_RS10715 or SAP1_RS03535 or SAP1_RS34065 or SAP1_RS06400 or SAP1_RS02390 or SAP1_RS20040 or SAP1_RS29605 or SAP1_RS19745 or SAP1_RS11965 or SAP1_RS06795 or SAP1_RS06800 or SAP1_RS19925 or SAP1_RS21830 or SAP1_RS07230 or SAP1_RS12105 or SAP1_RS10720 or SAP1_RS08530 or SAP1_RS10715 or SAP1_RS03535 or SAP1_RS34065 or SAP1_RS06400 | -
fatty-acid-CoA thioesterase (hexadecenoate) | H2O + Hexadecenoyl-CoA (n-C16:1CoA) → H+ + Hexadecenoate (n-C16:1) + CoA | cytoplasm | - | SAP1_RS08380 or SAP1_RS27320 | -
fatty-acid-CoA ligase (hexadecenoate) | CoA + Hexadecenoate (n-C16:1) + ATP → Diphosphate + Hexadecenoyl-CoA (n-C16:1CoA) + AMP | cytoplasm | - | SAP1_RS02390 or SAP1_RS20040 or SAP1_RS29605 or SAP1_RS04765 or SAP1_RS19745 or SAP1_RS11965 or SAP1_RS06795 or SAP1_RS06800 or SAP1_RS19925 or SAP1_RS21830 or SAP1_RS07230 or SAP1_RS12105 or SAP1_RS08530 or SAP1_RS10715 or SAP1_RS03535 or SAP1_RS16410 or SAP1_RS34065 or SAP1_RS06400 or SAP1_RS16615 or SAP1_RS06040 or SAP1_RS09780 or SAP1_RS28785 or SAP1_RS31335 or SAP1_RS24945 or SAP1_RS20040 or SAP1_RS06040 or SAP1_RS09780 or SAP1_RS28785 or SAP1_RS31335 or SAP1_RS24945 or SAP1_RS02390 or SAP1_RS20040 or SAP1_RS19745 or SAP1_RS11965 or SAP1_RS06795 or SAP1_RS06800 or SAP1_RS07230 or SAP1_RS08530 or SAP1_RS10715 or SAP1_RS03535 or SAP1_RS34065 or SAP1_RS02390 or SAP1_RS20040 or SAP1_RS29605 or SAP1_RS23835 or SAP1_RS19745 or SAP1_RS11965 or SAP1_RS06795 or SAP1_RS19925 or SAP1_RS07230 or SAP1_RS12105 or SAP1_RS08530 or SAP1_RS10715 or SAP1_RS03535 or SAP1_RS34065 or SAP1_RS06400 or SAP1_RS02390 or SAP1_RS20040 or SAP1_RS29605 or SAP1_RS19745 or SAP1_RS11965 or SAP1_RS06795 or SAP1_RS06800 or SAP1_RS19925 or SAP1_RS21830 or SAP1_RS07230 or SAP1_RS12105 or SAP1_RS10720 or SAP1_RS08530 or SAP1_RS10715 or SAP1_RS03535 or SAP1_RS34065 or SAP1_RS06400 | -
fatty-acid-CoA thioesterase (octadecanoate) | H2O + Stearoyl-CoA (n-C18:0CoA) → CoA + H+ + octadecanoate (n-C18:0) | cytoplasm | 3.1.2.2 | SAP1_RS08380 or SAP1_RS27320 | -
fatty-acid-CoA ligase (octadecanoate) | CoA + octadecanoate (n-C18:0) + ATP → Diphosphate + Stearoyl-CoA (n-C18:0CoA) + AMP | cytoplasm | 6.2.1.3 | SAP1_RS02390 or SAP1_RS20040 or SAP1_RS29605 or SAP1_RS04765 or SAP1_RS19745 or SAP1_RS11965 or SAP1_RS06795 or SAP1_RS06800 or SAP1_RS19925 or SAP1_RS21830 or SAP1_RS07230 or SAP1_RS12105 or SAP1_RS08530 or SAP1_RS10715 or SAP1_RS03535 or SAP1_RS16410 or SAP1_RS34065 or SAP1_RS06400 or SAP1_RS16615 or SAP1_RS06040 or SAP1_RS09780 or SAP1_RS28785 or SAP1_RS31335 or SAP1_RS24945 or SAP1_RS20040 or SAP1_RS06040 or SAP1_RS09780 or SAP1_RS28785 or SAP1_RS31335 or SAP1_RS24945 or SAP1_RS02390 or SAP1_RS20040 or SAP1_RS19745 or SAP1_RS11965 or SAP1_RS06795 or SAP1_RS06800 or SAP1_RS07230 or SAP1_RS08530 or SAP1_RS10715 or SAP1_RS03535 or SAP1_RS34065 or SAP1_RS02390 or SAP1_RS20040 or SAP1_RS29605 or SAP1_RS23835 or SAP1_RS19745 or SAP1_RS11965 or SAP1_RS06795 or SAP1_RS19925 or SAP1_RS07230 or SAP1_RS12105 or SAP1_RS08530 or SAP1_RS10715 or SAP1_RS03535 or SAP1_RS34065 or SAP1_RS06400 or SAP1_RS02390 or SAP1_RS20040 or SAP1_RS29605 or SAP1_RS19745 or SAP1_RS11965 or SAP1_RS06795 or SAP1_RS06800 or SAP1_RS19925 or SAP1_RS21830 or SAP1_RS07230 or SAP1_RS12105 or SAP1_RS10720 or SAP1_RS08530 or SAP1_RS10715 or SAP1_RS03535 or SAP1_RS34065 or SAP1_RS06400 | -
fatty-acid-CoA thioesterase (octadecenoate) | H2O + Octadecenoyl-CoA (n-C18:1CoA) → CoA + H+ + octadecenoate (n-C18:1) | cytoplasm | - | SAP1_RS08380 or SAP1_RS27320 | -
fatty-acid-CoA ligase (octadecenoate) | CoA + ATP + octadecenoate (n-C18:1) → Octadecenoyl-CoA (n-C18:1CoA) + Diphosphate + AMP | cytoplasm | - | SAP1_RS02390 or SAP1_RS20040 or SAP1_RS29605 or SAP1_RS04765 or SAP1_RS19745 or SAP1_RS11965 or SAP1_RS06795 or SAP1_RS06800 or SAP1_RS19925 or SAP1_RS21830 or SAP1_RS07230 or SAP1_RS12105 or SAP1_RS08530 or SAP1_RS10715 or SAP1_RS03535 or SAP1_RS16410 or SAP1_RS34065 or SAP1_RS06400 or SAP1_RS16615 or SAP1_RS06040 or SAP1_RS09780 or SAP1_RS28785 or SAP1_RS31335 or SAP1_RS24945 or SAP1_RS20040 or SAP1_RS06040 or SAP1_RS09780 or SAP1_RS28785 or SAP1_RS31335 or SAP1_RS24945 or SAP1_RS02390 or SAP1_RS20040 or SAP1_RS19745 or SAP1_RS11965 or SAP1_RS06795 or SAP1_RS06800 or SAP1_RS07230 or SAP1_RS08530 or SAP1_RS10715 or SAP1_RS03535 or SAP1_RS34065 or SAP1_RS02390 or SAP1_RS20040 or SAP1_RS29605 or SAP1_RS23835 or SAP1_RS19745 or SAP1_RS11965 or SAP1_RS06795 or SAP1_RS19925 or SAP1_RS07230 or SAP1_RS12105 or SAP1_RS08530 or SAP1_RS10715 or SAP1_RS03535 or SAP1_RS34065 or SAP1_RS06400 or SAP1_RS02390 or SAP1_RS20040 or SAP1_RS29605 or SAP1_RS19745 or SAP1_RS11965 or SAP1_RS06795 or SAP1_RS06800 or SAP1_RS19925 or SAP1_RS21830 or SAP1_RS07230 or SAP1_RS12105 or SAP1_RS10720 or SAP1_RS08530 or SAP1_RS10715 or SAP1_RS03535 or SAP1_RS34065 or SAP1_RS06400 | -
fatty-acid-CoA thioesterase (hexanoate) | H2O + Hexanoyl-CoA (n-C6:0CoA) → Hexanoate (n-C6:0) + H+ + CoA | cytoplasm | - | SAP1_RS08380 or SAP1_RS27320 | -
fatty-acid-CoA ligase (hexanoate) | CoA + ATP + Hexanoate (n-C6:0) → Diphosphate + Hexanoyl-CoA (n-C6:0CoA) + AMP | cytoplasm | - | SAP1_RS02390 or SAP1_RS20040 or SAP1_RS29605 or SAP1_RS04765 or SAP1_RS19745 or SAP1_RS11965 or SAP1_RS06795 or SAP1_RS06800 or SAP1_RS19925 or SAP1_RS21830 or SAP1_RS07230 or SAP1_RS12105 or SAP1_RS08530 or SAP1_RS10715 or SAP1_RS03535 or SAP1_RS16410 or SAP1_RS34065 or SAP1_RS06400 or SAP1_RS16615 or SAP1_RS06040 or SAP1_RS09780 or SAP1_RS28785 or SAP1_RS31335 or SAP1_RS24945 or SAP1_RS20040 or SAP1_RS06040 or SAP1_RS09780 or SAP1_RS28785 or SAP1_RS31335 or SAP1_RS24945 or SAP1_RS02390 or SAP1_RS20040 or SAP1_RS19745 or SAP1_RS11965 or SAP1_RS06795 or SAP1_RS06800 or SAP1_RS07230 or SAP1_RS08530 or SAP1_RS10715 or SAP1_RS03535 or SAP1_RS34065 or SAP1_RS02390 or SAP1_RS20040 or SAP1_RS29605 or SAP1_RS23835 or SAP1_RS19745 or SAP1_RS11965 or SAP1_RS06795 or SAP1_RS19925 or SAP1_RS07230 or SAP1_RS12105 or SAP1_RS08530 or SAP1_RS10715 or SAP1_RS03535 or SAP1_RS34065 or SAP1_RS06400 or SAP1_RS02390 or SAP1_RS20040 or SAP1_RS29605 or SAP1_RS19745 or SAP1_RS11965 or SAP1_RS06795 or SAP1_RS06800 or SAP1_RS19925 or SAP1_RS21830 or SAP1_RS07230 or SAP1_RS12105 or SAP1_RS10720 or SAP1_RS08530 or SAP1_RS10715 or SAP1_RS03535 or SAP1_RS34065 or SAP1_RS06400 | -
fatty-acid-CoA thioesterase (octanoate) | Octanoyl-CoA (n-C8:0CoA) + H2O → octanoate (n-C8:0) + H+ + CoA | cytoplasm | - | SAP1_RS08380 or SAP1_RS27320 | -
fatty-acid-CoA ligase (octanoate) | CoA + ATP + octanoate (n-C8:0) → Diphosphate + Octanoyl-CoA (n-C8:0CoA) + AMP | cytoplasm | 6.2.1.3 | SAP1_RS02390 or SAP1_RS20040 or SAP1_RS29605 or SAP1_RS04765 or SAP1_RS19745 or SAP1_RS11965 or SAP1_RS06795 or SAP1_RS06800 or SAP1_RS19925 or SAP1_RS21830 or SAP1_RS07230 or SAP1_RS12105 or SAP1_RS08530 or SAP1_RS10715 or SAP1_RS03535 or SAP1_RS16410 or SAP1_RS34065 or SAP1_RS06400 or SAP1_RS16615 or SAP1_RS06040 or SAP1_RS09780 or SAP1_RS28785 or SAP1_RS31335 or SAP1_RS24945 or SAP1_RS20040 or SAP1_RS06040 or SAP1_RS09780 or SAP1_RS28785 or SAP1_RS31335 or SAP1_RS24945 or SAP1_RS02390 or SAP1_RS20040 or SAP1_RS19745 or SAP1_RS11965 or SAP1_RS06795 or SAP1_RS06800 or SAP1_RS07230 or SAP1_RS08530 or SAP1_RS10715 or SAP1_RS03535 or SAP1_RS34065 or SAP1_RS02390 or SAP1_RS20040 or SAP1_RS29605 or SAP1_RS23835 or SAP1_RS19745 or SAP1_RS11965 or SAP1_RS06795 or SAP1_RS19925 or SAP1_RS07230 or SAP1_RS12105 or SAP1_RS08530 or SAP1_RS10715 or SAP1_RS03535 or SAP1_RS34065 or SAP1_RS06400 or SAP1_RS02390 or SAP1_RS20040 or SAP1_RS29605 or SAP1_RS19745 or SAP1_RS11965 or SAP1_RS06795 or SAP1_RS06800 or SAP1_RS19925 or SAP1_RS21830 or SAP1_RS07230 or SAP1_RS12105 or SAP1_RS10720 or SAP1_RS08530 or SAP1_RS10715 or SAP1_RS03535 or SAP1_RS34065 or SAP1_RS06400 | -

Subsystem: Cell Envelope Biosynthesis